Path2Models BMID000000141335: Aflatoxin biosynthesis
Organism: Lactobacillus reuteri (strain JCM 1112)
1 reaction and 4 genes.
The model assigns no subsystems; reactions are grouped by the KEGG pathway of their KEGG reaction, so a group may be only a fragment of its pathway. Arrows are two-way because the pipeline did not curate directions.

1. Acetyl-CoA:carbon-dioxide ligase (ADP-forming), EC 6.4.1.2
   H(+) + malonyl-CoA(5-) + ADP + phosphate <=> acetyl-CoA(4-) + ATP + bicarbonate  (intracellular)
   Genes: LAR_0918 or LAR_0919 or LAR_0920 or LAR_0922